# Folate biosynthesis - Enterococcus faecalis ATCC 29212
KEGG pathway efq00790
Organism: Enterococcus faecalis ATCC 29212 (Prokaryotes > Bacteria > Bacilli > Enterococcus)
Derived from the reference map by orthology, which does not show that the pathway is active here.
Class: Metabolism > Metabolism of cofactors and vitamins

## Tetrahydrofolate biosynthesis, GTP => THF (module M00126, complete in this genome)
Step 1: GTP => Formamidopyrimidine nucleoside triphosphate. GTP + H2O <=> Formamidopyrimidine nucleoside triphosphate (R00428, EC 3.5.4.16). Catalysed by GTP cyclohydrolase IA: folE (DR75_1968).
Step 2: Formamidopyrimidine nucleoside triphosphate => 2,5-Diaminopyrimidine nucleoside triphosphate. Formamidopyrimidine nucleoside triphosphate + H2O <=> 2,5-Diaminopyrimidine nucleoside triphosphate + Formate (R05046, EC 3.5.4.16). Catalysed by GTP cyclohydrolase IA: folE.
Step 3: 2,5-Diaminopyrimidine nucleoside triphosphate <=> 2,5-Diamino-6-(5'-triphosphoryl-3',4'-trihydroxy-2'-oxopentyl)-amino-4-oxopyrimidine (R05048, EC 3.5.4.16). Catalysed by GTP cyclohydrolase IA: folE.
Step 4: 2,5-Diamino-6-(5'-triphosphoryl-3',4'-trihydroxy-2'-oxopentyl)-amino-4-oxopyrimidine => 7,8-Dihydroneopterin 3'-triphosphate. 7,8-Dihydroneopterin 3'-triphosphate + H2O <=> 2,5-Diamino-6-(5'-triphosphoryl-3',4'-trihydroxy-2'-oxopentyl)-amino-4-oxopyrimidine (R04639, EC 3.5.4.16). Catalysed by GTP cyclohydrolase IA: folE.
Step 5: 7,8-Dihydroneopterin 3'-triphosphate => Dihydroneopterin phosphate. Reaction R04638. No gene is listed for this step.
Step 6: Dihydroneopterin phosphate => 7,8-Dihydroneopterin. Reaction R04621. No gene is listed for this step.
* Alternative to steps 5-6: 7,8-Dihydroneopterin 3'-triphosphate => 7,8-Dihydroneopterin. 7,8-Dihydroneopterin 3'-triphosphate + 3 H2O <=> 7,8-Dihydroneopterin + 3 Orthophosphate (R04620, EC 3.1.3.1). Catalysed by alkaline phosphatase: phoB (DR75_1703).
Step 7: 7,8-Dihydroneopterin => 6-(Hydroxymethyl)-7,8-dihydropterin. 7,8-Dihydroneopterin <=> Glycolaldehyde + 6-(Hydroxymethyl)-7,8-dihydropterin (R03504, EC 4.1.2.25). Catalysed by 7,8-dihydroneopterin aldolase/epimerase/oxygenase: folB (DR75_1970).
Step 8: 6-(Hydroxymethyl)-7,8-dihydropterin => 6-Hydroxymethyl-7,8-dihydropterin diphosphate. ATP + 6-(Hydroxymethyl)-7,8-dihydropterin <=> AMP + 6-Hydroxymethyl-7,8-dihydropterin diphosphate (R03503, EC 2.7.6.3). Catalysed by 2-amino-4-hydroxy-6-hydroxymethyldihydropteridine diphosphokinase: folK (DR75_1969).
Step 9: From the product of step 7: 6-(Hydroxymethyl)-7,8-dihydropterin => Dihydropteroate. 6-(Hydroxymethyl)-7,8-dihydropterin + 4-Aminobenzoate <=> Dihydropteroate + H2O (R03066, EC 2.5.1.15). Catalysed by dihydropteroate synthase: folP (DR75_1966).
Step 10: From the product of step 8: 6-Hydroxymethyl-7,8-dihydropterin diphosphate => Dihydropteroate. 6-Hydroxymethyl-7,8-dihydropterin diphosphate + 4-Aminobenzoate <=> Diphosphate + Dihydropteroate (R03067, EC 2.5.1.15). Catalysed by dihydropteroate synthase: folP.
Step 11: Dihydropteroate => Dihydrofolate. ATP + Dihydropteroate + L-Glutamate <=> ADP + Orthophosphate + Dihydrofolate (R02237, EC 6.3.2.12, 6.3.2.17). Catalysed by dihydrofolate synthase / folylpolyglutamate synthase: folC (DR75_1679).
Step 12: Dihydrofolate <=> Tetrahydrofolate. Tetrahydrofolate + NAD+ <=> Dihydrofolate + NADH + H+ (R00936, EC 1.5.1.3). Catalysed by dihydrofolate reductase: folA (DR75_580). Alternatively: Tetrahydrofolate + NADP+ <=> Dihydrofolate + NADPH + H+ (R00939, EC 1.5.1.3). Catalysed by dihydrofolate reductase: folA.

## Molybdenum cofactor biosynthesis, GTP => molybdenum cofactor (module M00880, partly present)
Step 1: GTP => (8S)-3',8-Cyclo-7,8-dihydroguanosine 5'-triphosphate. GTP + S-Adenosyl-L-methionine + Reduced acceptor <=> (8S)-3',8-Cyclo-7,8-dihydroguanosine 5'-triphosphate + 5'-Deoxyadenosine + L-Methionine + Acceptor (R09394, EC 4.1.99.22). Catalysed by GTP 3',8-cyclase: moaA (DR75_467).
Step 2: (8S)-3',8-Cyclo-7,8-dihydroguanosine 5'-triphosphate => Precursor Z. (8S)-3',8-Cyclo-7,8-dihydroguanosine 5'-triphosphate + H2O <=> Precursor Z + Diphosphate (R11372, EC 4.6.1.17). Catalysed by cyclic pyranopterin monophosphate synthase: moaC (DR75_466).
Step 3: Precursor Z => Molybdopterin. Reaction R09395. No gene is listed for this step.
Step 4: Molybdopterin => Adenylated molybdopterin. ATP + Molybdopterin <=> Diphosphate + Adenylated molybdopterin (R09726, EC 2.7.7.75). Catalysed by molybdopterin adenylyltransferase: DR75_469.
Step 5: Adenylated molybdopterin => Molybdoenzyme molybdenum cofactor. Adenylated molybdopterin + Molybdate <=> Molybdoenzyme molybdenum cofactor + AMP + H2O (R09735, EC 2.10.1.1). Catalysed by molybdopterin molybdotransferase: DR75_465.

## Further reactions
* 7,8-Dihydroneopterin => 7,8-Dihydroxanthopterin. 7,8-Dihydroneopterin + Oxygen <=> 7,8-Dihydroxanthopterin + Formate + Glycolaldehyde (R11037, EC 1.13.11.81). Catalysed by 7,8-dihydroneopterin aldolase/epimerase/oxygenase: folB.
* 7,8-Dihydroneopterin <=> 7,8-Dihydromonapterin (R11073, EC 5.1.99.8). Catalysed by 7,8-dihydroneopterin aldolase/epimerase/oxygenase: folB.
* Dihydrofolate <=> Folate. Dihydrofolate + NAD+ <=> Folate + NADH + H+ (R02235, EC 1.5.1.3). Catalysed by dihydrofolate reductase: folA.
* Folate => Tetrahydrofolate. Tetrahydrofolate + 2 NAD+ <=> Folate + 2 NADH + 2 H+ (R00937, EC 1.5.1.3). Catalysed by dihydrofolate reductase: folA.
* Tetrahydrofolate <=> THF-L-glutamate. ATP + Tetrahydrofolate + L-Glutamate <=> ADP + Orthophosphate + THF-L-glutamate (R00942, EC 6.3.2.17). Catalysed by dihydrofolate synthase / folylpolyglutamate synthase: folC.
* Folate => Tetrahydrofolate. Tetrahydrofolate + 2 NADP+ <=> Folate + 2 NADPH + 2 H+ (R00940, EC 1.5.1.3). Catalysed by dihydrofolate reductase: folA.
* Dihydrofolate <=> Folate. Dihydrofolate + NADP+ <=> Folate + NADPH + H+ (R02236, EC 1.5.1.3). Catalysed by dihydrofolate reductase: folA.
* 7,8-Dihydrobiopterin => Tetrahydrobiopterin. Tetrahydrobiopterin + NADP+ <=> 7,8-Dihydrobiopterin + NADPH + H+ (R11765, EC 1.5.1.3). Catalysed by dihydrofolate reductase: folA.
* Molybdoenzyme molybdenum cofactor => Guanylyl molybdenum cofactor. Molybdoenzyme molybdenum cofactor + GTP <=> Guanylyl molybdenum cofactor + Diphosphate (R11581, EC 2.7.7.77). Catalysed by molybdenum cofactor guanylyltransferase: DR75_459.
* Molybdoenzyme molybdenum cofactor => Cytidylyl molybdenum cofactor. Molybdoenzyme molybdenum cofactor + CTP <=> Cytidylyl molybdenum cofactor + Diphosphate (R11582, EC 2.7.7.76). Catalysed by molybdenum cofactor cytidylyltransferase: ygfJ (DR75_1277).
* THF-polyglutamate <=> THF-polyglutamate. ATP + THF-polyglutamate(n) + L-Glutamate <=> ADP + Orthophosphate + THF-polyglutamate(n+1) (R04241, EC 6.3.2.17). Catalysed by dihydrofolate synthase / folylpolyglutamate synthase: folC.

## Modules complete in this genome
* Tetrahydrofolate biosynthesis, GTP => THF (M00126)
